One subsystem of blankName (saracardoso/Metabolic_Models), a genome-scale metabolic model of Homo sapiens: 32 reactions and 15 genes.

1. MAR02305, EC 2.3.1.199
   H+ + malonyl-CoA + oleoyl-CoA -> 3-oxo-11-cis-eicosenoyl-CoA + CO2 + CoA  (cytosol)
   Genes: ELOVL5 or ELOVL1 or ELOVL4 or ELOVL3 or ELOVL7 or ELOVL6 or ELOVL2
   Evidence: PMID 10970790

2. MAR02307, EC 1.1.1.330
   3-oxo-11-cis-eicosenoyl-CoA + H+ + NADPH -> 3(S)-hydroxy-11-cis-eicosenoyl-CoA + NADP+  (cytosol)
   Genes: HSD17B12
   Evidence: PMID 10970790

3. MAR02309, EC 4.2.1.134
   3(S)-hydroxy-11-cis-eicosenoyl-CoA -> H2O + trans,cis-2,11-eicosadienoyl-CoA  (cytosol)
   Genes: HACD3 or HIGD2A or HACD1 or HACD4 or HACD2
   Evidence: PMID 10970790

4. MAR02311, EC 1.3.1.93
   H+ + NADPH + trans,cis-2,11-eicosadienoyl-CoA -> (11Z)-eicosenoyl-CoA + NADP+  (cytosol)
   Genes: TECR or TECRL
   Evidence: PMID 10970790

5. MAR02315, EC 2.3.1.199
   (11Z)-eicosenoyl-CoA + H+ + malonyl-CoA -> 3-oxo-13cis-docosenoyl-CoA + CO2 + CoA  (cytosol)
   Genes: ELOVL5 or ELOVL1 or ELOVL4 or ELOVL3 or ELOVL7 or ELOVL6 or ELOVL2
   Evidence: PMID 10970790

6. MAR02317, EC 1.1.1.330
   3-oxo-13cis-docosenoyl-CoA + H+ + NADPH -> 3(S)-hydroxy-13-cis-docosenoyl-CoA + NADP+  (cytosol)
   Genes: HSD17B12
   Evidence: PMID 10970790

7. MAR02319, EC 4.2.1.134
   3(S)-hydroxy-13-cis-docosenoyl-CoA -> H2O + trans,cis-2,13-docosadienoyl-CoA  (cytosol)
   Genes: HACD3 or HIGD2A or HACD1 or HACD4 or HACD2
   Evidence: PMID 10970790

8. MAR02321, EC 1.3.1.93
   H+ + NADPH + trans,cis-2,13-docosadienoyl-CoA -> (13Z)-docosenoyl-CoA + NADP+  (cytosol)
   Genes: TECR or TECRL
   Evidence: PMID 10970790

9. MAR02324, EC 2.3.1.199
   (13Z)-docosenoyl-CoA + H+ + malonyl-CoA -> 3-oxo-cis-15-tetracosaenoyl-CoA + CO2 + CoA  (cytosol)
   Genes: ELOVL5 or ELOVL1 or ELOVL4 or ELOVL3 or ELOVL7 or ELOVL6 or ELOVL2
   Evidence: PMID 10970790

10. MAR02326, EC 1.1.1.330
   3-oxo-cis-15-tetracosaenoyl-CoA + H+ + NADPH -> 3(S)-hydroxy-cis-15-tetracosaenoyl-CoA + NADP+  (cytosol)
   Genes: HSD17B12
   Evidence: PMID 10970790

11. MAR02328, EC 4.2.1.134
   3(S)-hydroxy-cis-15-tetracosaenoyl-CoA -> H2O + trans,cis-2,15-tetracosadienoyl-CoA  (cytosol)
   Genes: HACD3 or HIGD2A or HACD1 or HACD4 or HACD2
   Evidence: PMID 10970790

12. MAR02330, EC 1.3.1.93
   H+ + NADPH + trans,cis-2,15-tetracosadienoyl-CoA -> (15Z)-tetracosenoyl-CoA + NADP+  (cytosol)
   Genes: TECR or TECRL
   Evidence: PMID 10970790

13. MAR02332, EC 2.3.1.199
   (15Z)-tetracosenoyl-CoA + H+ + malonyl-CoA -> 3-oxo-hexacosenoyl-CoA + CO2 + CoA  (cytosol)
   Genes: ELOVL5 or ELOVL1 or ELOVL4 or ELOVL3 or ELOVL7 or ELOVL6 or ELOVL2
   Evidence: PMID 10970790

14. MAR02334, EC 1.1.1.330
   3-oxo-hexacosenoyl-CoA + H+ + NADPH -> 3(S)-hydroxy-hexacosenoyl-CoA + NADP+  (cytosol)
   Genes: HSD17B12
   Evidence: PMID 10970790

15. MAR02336, EC 4.2.1.134
   3(S)-hydroxy-hexacosenoyl-CoA -> H2O + trans,cis-2,17-hexacosadienoyl-CoA  (cytosol)
   Genes: HACD3 or HIGD2A or HACD1 or HACD4 or HACD2
   Evidence: PMID 10970790

16. MAR02338, EC 1.3.1.93
   H+ + NADPH + trans,cis-2,17-hexacosadienoyl-CoA -> hexacosenoyl-CoA + NADP+  (cytosol)
   Genes: TECR or TECRL
   Evidence: PMID 10970790

17. MAR02342, EC 2.3.1.199
   cis-vaccenoyl-CoA + H+ + malonyl-CoA -> 3-oxo-13-cis-eicosenoyl-CoA + CO2 + CoA  (cytosol)
   Genes: ELOVL5 or ELOVL1 or ELOVL4 or ELOVL3 or ELOVL7 or ELOVL6 or ELOVL2
   Evidence: PMID 10970790

18. MAR02343, EC 1.1.1.330
   3-oxo-13-cis-eicosenoyl-CoA + H+ + NADPH -> 3(S)-hydroxy-13-cis-eicosenoyl-CoA + NADP+  (cytosol)
   Genes: HSD17B12
   Evidence: PMID 10970790

19. MAR02344, EC 4.2.1.134
   3(S)-hydroxy-13-cis-eicosenoyl-CoA -> H2O + trans,cis-2,13-eicosadienoyl-CoA  (cytosol)
   Genes: HACD3 or HIGD2A or HACD1 or HACD4 or HACD2
   Evidence: PMID 10970790

20. MAR02345, EC 1.3.1.93
   H+ + NADPH + trans,cis-2,13-eicosadienoyl-CoA -> (13Z)-eicosenoyl-CoA + NADP+  (cytosol)
   Genes: TECR or TECRL
   Evidence: PMID 10970790

21. MAR02347, EC 2.3.1.199
   (7Z)-octadecenoyl-CoA + H+ + malonyl-CoA -> 3-oxo-9-cis-eicosenoyl-CoA + CO2 + CoA  (cytosol)
   Genes: ELOVL5 or ELOVL1 or ELOVL4 or ELOVL3 or ELOVL7 or ELOVL6 or ELOVL2
   Evidence: PMID 10970790

22. MAR02348, EC 1.1.1.330
   3-oxo-9-cis-eicosenoyl-CoA + H+ + NADPH -> 3(S)-hydroxy-9-cis-eicosenoyl-CoA + NADP+  (cytosol)
   Genes: HSD17B12
   Evidence: PMID 10970790

23. MAR02349, EC 4.2.1.134
   3(S)-hydroxy-9-cis-eicosenoyl-CoA -> H2O + trans,cis-2,9-eicosadienoyl-CoA  (cytosol)
   Genes: HACD3 or HIGD2A or HACD1 or HACD4 or HACD2
   Evidence: PMID 10970790

24. MAR02350, EC 1.3.1.93
   H+ + NADPH + trans,cis-2,9-eicosadienoyl-CoA -> 9-eicosenoyl-CoA + NADP+  (cytosol)
   Genes: TECR or TECRL
   Evidence: PMID 10970790

25. MAR02353, EC 2.3.1.199
   9-eicosenoyl-CoA + H+ + malonyl-CoA -> 3-oxo-11cis-docosenoyl-CoA + CO2 + CoA  (cytosol)
   Genes: ELOVL5 or ELOVL1 or ELOVL4 or ELOVL3 or ELOVL7 or ELOVL6 or ELOVL2
   Evidence: PMID 10970790

26. MAR02354, EC 1.1.1.330
   3-oxo-11cis-docosenoyl-CoA + H+ + NADPH -> 3(S)-hydroxy-11-cis-docosenoyl-CoA + NADP+  (cytosol)
   Genes: HSD17B12
   Evidence: PMID 10970790

27. MAR02355, EC 4.2.1.134
   3(S)-hydroxy-11-cis-docosenoyl-CoA -> H2O + trans,cis-2,11-docosadienoyl-CoA  (cytosol)
   Genes: HACD3 or HIGD2A or HACD1 or HACD4 or HACD2
   Evidence: PMID 10970790

28. MAR02356, EC 1.3.1.93
   H+ + NADPH + trans,cis-2,11-docosadienoyl-CoA -> (11Z)-docosenoyl-CoA + NADP+  (cytosol)
   Genes: TECR or TECRL
   Evidence: PMID 10970790

29. MAR02361, EC 2.3.1.199
   (6Z,9Z)-octadecadienoyl-CoA + H+ + malonyl-CoA -> 3-oxo-eicosadienoyl-CoA + CO2 + CoA  (cytosol)
   Genes: ELOVL5 or ELOVL1 or ELOVL4 or ELOVL3 or ELOVL7 or ELOVL6 or ELOVL2
   Evidence: PMID 10970790

30. MAR02362, EC 1.1.1.330
   3-oxo-eicosadienoyl-CoA + H+ + NADPH -> 3(S)-hydroxy-3-oxo-eicosadienoyl-CoA + NADP+  (cytosol)
   Genes: HSD17B12
   Evidence: PMID 10970790

31. MAR02363, EC 4.2.1.134
   3(S)-hydroxy-3-oxo-eicosadienoyl-CoA -> H2O + trans,cis-2,8,11-eicosatrienoyl-CoA  (cytosol)
   Genes: HACD3 or HIGD2A or HACD1 or HACD4 or HACD2
   Evidence: PMID 10970790

32. MAR02364, EC 1.3.1.93
   H+ + NADPH + trans,cis-2,8,11-eicosatrienoyl-CoA -> (8Z,11Z)-eicosadienoyl-CoA + NADP+  (cytosol)
   Genes: TECR or TECRL
   Evidence: PMID 10970790

Genes: ELOVL5, ELOVL1, ELOVL4, ELOVL3, ELOVL7, ELOVL6, ELOVL2, HSD17B12, HACD3, HIGD2A, HACD1, HACD4, HACD2, TECR, TECRL

Subsystem: Fatty acid biosynthesis (unsaturated)